One subsystem of EMBL GEMs Eisenbergiella tayi NML 110608, a genome-scale metabolic model of Eisenbergiella tayi NML 110608: 11 reactions and 17 genes.
The model file names no subsystems; reactions are grouped by the subsystem or pathway that their identifiers have in BiGG, VMH, KEGG or MetaCyc, so a group may be only a fragment of its pathway.

- D-Glucose 6-phosphate + NADP+ <=> 6-phospho-D-glucono-1,5-lactone + H+ + NADPH in the cytosol. Glucose 6-phosphate dehydrogenase (EC 1.1.1.49), no gene assigned.
- 6-phospho-D-glucono-1,5-lactone + H2O => 6-Phospho-D-gluconate + H+ in the cytosol. 6-phosphogluconolactonase (EC 3.1.1.31), encoded by WP_081331059.1.
- 6-Phospho-D-gluconate => 2-Dehydro-3-deoxy-D-gluconate 6-phosphate + H2O in the cytosol. 6-phosphogluconate dehydratase (EC 4.2.1.12), no gene assigned.
- 2-Dehydro-3-deoxy-D-gluconate 6-phosphate => Glyceraldehyde 3-phosphate + Pyruvate in the cytosol. 2-dehydro-3-deoxy-phosphogluconate aldolase (EC 4.1.2.55), encoded by eda or WP_044969978.1 or WP_069151674.1.
- Alpha-D-Ribose 5-phosphate + D-Xylulose 5-phosphate <=> Glyceraldehyde 3-phosphate + Sedoheptulose 7-phosphate in the cytosol. Transketolase (EC 2.2.1.1), encoded by (BLA28_RS08660 and WP_069155040.1) or (WP_069151194.1 and WP_069151195.1) or (WP_069152026.1 and WP_069152027.1).
- D-Erythrose 4-phosphate + D-Xylulose 5-phosphate <=> D-Fructose 6-phosphate + Glyceraldehyde 3-phosphate in the cytosol. Transketolase (EC 2.2.1.1), encoded by (BLA28_RS08660 and WP_069155040.1) or (WP_069151194.1 and WP_069151195.1) or (WP_069152026.1 and WP_069152027.1).
- ATP + Sedoheptulose 7-phosphate => ADP + H+ + Sedoheptulose 1,7-bisphosphate in the cytosol. Phosphofructokinase (s7p) (EC 2.7.1.11), encoded by pfkA.
- Sedoheptulose 1,7-bisphosphate <=> Dihydroxyacetone phosphate + D-Erythrose 4-phosphate in the cytosol. Sedoheptulose 1,7-bisphosphate D-glyceraldehyde-3-phosphate-lyase (EC 4.1.2.13), encoded by WP_009252238.1 or WP_050018412.1.
- D-Glucose 6-phosphate <=> Beta D glucose 6 phosphate in the cytosol. Glucose 6 phosphate isomerase (EC 5.3.1.9), encoded by BLA28_RS05825.
- Alpha-D-Ribose 5-phosphate <=> D-Ribulose 5-phosphate in the cytosol. Ribose-5-phosphate isomerase (EC 5.3.1.6), encoded by WP_025482503.1 or WP_069150995.1.
- D-Ribulose 5-phosphate <=> D-Xylulose 5-phosphate in the cytosol. Ribulose 5-phosphate 3-epimerase (EC 5.1.3.1), encoded by WP_009254804.1.

Genes: eda, WP_044969978.1, WP_069151674.1, WP_009252238.1, WP_050018412.1, BLA28_RS05825, pfkA, WP_081331059.1, WP_009254804.1, WP_025482503.1, WP_069150995.1, BLA28_RS08660, WP_069155040.1, WP_069151194.1, WP_069151195.1, WP_069152026.1, WP_069152027.1

Subsystem: Pentose phosphate pathway